One subsystem of AC (cumbof/muODE), a genome-scale metabolic model of an organism or community that the file does not name: 3 reactions and 4 genes.

reaction | equation | compartment | EC | gene rule | PMID
propanoyl-CoA:formate C-propanoyltransferase | CoA + 2-Oxobutyrate -> Formate + Propionyl-CoA | cytosol | 2.3.1.54 | CP102254_1_3169 | -
Acetyl-CoA:formate C-acetyltransferase | Pyruvate + CoA -> Acetyl-CoA + Formate | cytosol | 2.3.1.54 | CP102254_1_1637 or CP102254_1_2785 or CP102254_1_3169 or CP102254_1_698 | -
pyruvate ferredoxin oxidoreductase | H+ + CO2 + Acetyl-CoA + 2 Reducedferredoxin <-> Pyruvate + CoA + 2 Oxidizedferredoxin | cytosol | 1.2.7.1 | - | -

Subsystem: reductive monocarboxylic acid cycle